One subsystem of bin_018 (David-Lee86/min-com-choc), a genome-scale metabolic model of an organism or community that the file does not name: 3 reactions and 2 genes.

reaction | equation | compartment | EC | gene rule | PMID
RXN-19316 | β-nicotinate D-ribonucleotide + 2-methyladenine => nicotinate + 2-methyladenine ribotide phosphate + H+ | cytosol | - | bin_018_contig75_5058_5447_+ | -
RXN-19318 | adenosylcobinamide-GDP + 2-methyladenine ribotide phosphate => Coα-[α-(2-methyladenin-9-yl)]-Coβ-adenosylcobamide 5'-phosphate + GMP + H+ | cytosol | - | - | -
RXN-19319 | Coα-[α-(2-methyladenin-9-yl)]-Coβ-adenosylcobamide 5'-phosphate + H2O => Coα-[α-(2-methyladenin-7-yl)]-Coβ-adenosylcobamide + phosphate | cytosol | - | bin_018_contig200_44115_44804_+ | -

Genes: bin_018_contig75_5058_5447_+, bin_018_contig200_44115_44804_+

Subsystem: 2-methyladeninyl adenosylcobamide biosynthesis from adenosylcobinamide-GDP